Listeria grayi DSM 20601 (opencobra/cobratoolbox): Ubiquinone and other terpenoid-quinone biosynthesis
Organism: Listeria grayi DSM 20601
9 reactions and 8 genes.

1. S-adenosylmethione:2-demthylmenaquinone methyltransferase (menaquinone 8)
   2-Demethylmenaquinone 8 + S-Adenosyl-L-methionine <-> S-Adenosyl-L-homocysteine + H+ + Menaquinone 8  (cytosol)
   Genes: 525367.9.peg.1713

2. 2-heptaprenyl-1,4-naphthoquinone methyltransferase (EC 2.1.1.163)
   S-Adenosyl-L-methionine + Demethylphylloquinone <-> S-Adenosyl-L-homocysteine + H+ + phylloquinone  (cytosol)
   Genes: 525367.9.peg.1713 or 525367.9.peg.1713 or 525367.9.peg.307

3. isochorismate synthase, EC 5.4.4.2
   chorismate <-> Isochorismate  (cytosol)
   Genes: 525367.9.peg.626

4. 2-succinyl-5-enolpyruvyl-6-hydroxy-3-cyclohexene-1-carboxylic-acid synthase
   2-Oxoglutarate + H+ + Isochorismate -> 2-Succinyl-5-enolpyruvyl-6-hydroxy-3-cyclohexene-1-carboxylate + CO2  (cytosol)
   Genes: 525367.9.peg.625

5. O-succinylbenzoate-CoA synthase, EC 4.2.1.113
   2-Succinyl-6-hydroxy-2,4-cyclohexadiene-1-carboxylate -> H2O + o-Succinylbenzoate  (cytosol)
   Genes: 525367.9.peg.2200

6. o-succinylbenzoate-CoA ligase, EC 6.2.1.26
   ATP + CoA + o-Succinylbenzoate -> AMP + Diphosphate + O-Succinylbenzoyl-CoA  (cytosol)
   Genes: 525367.9.peg.622

7. naphthoate synthase, EC 4.1.3.36
   O-Succinylbenzoyl-CoA -> CoA + 1,4-Dihydroxy-2-naphthoate  (cytosol)
   Genes: 525367.9.peg.623

8. 1,4-dihydroxy-2-naphthoate octaprenyltransferase (EC 2.5.1.74)
   1,4-Dihydroxy-2-naphthoate + Phytyl diphosphate <-> CO2 + Demethylphylloquinone + H+ + Diphosphate  (cytosol)
   Genes: 525367.9.peg.627

9. 1,4-dihydroxy-2-naphthoate octaprenyltransferase, EC 2.5.1.74
   1,4-Dihydroxy-2-naphthoate + H+ + all-trans-Octaprenyl diphosphate -> 2-Demethylmenaquinol 8 + CO2 + Diphosphate  (cytosol)
   Genes: 525367.9.peg.627